Cardiolipin Biosynthesis CL(14:0/i-19:0/i-19:0/i-21:0) (SMP0204176)

Organism: Homo sapiens
Category: Metabolite Pathway / Metabolic

Description:
Cardiolipin (CL) is an important component of the inner mitochondrial membrane where it constitutes about 20% of the total lipid composition. It is essential for the optimal function of numerous enzymes that are involved in mitochondrial energy metabolism (Wikipedia). Cardiolipin biosynthesis occurs mainly in the mitochondria, but there also exists an alternative synthesis route for CDP-diacylglycerol that takes place in the endoplasmic reticulum. This second route may supplement this pathway. All membrane-localized enzymes are coloured dark green in the image. First, dihydroxyacetone phosphate (or glycerone phosphate) from glycolysis is used by the cytosolic enzyme glycerol-3-phosphate dehydrogenase [NAD(+)] to synthesize sn-glycerol 3-phosphate. Second, the mitochondrial outer membrane enzyme glycerol-3-phosphate acyltransferase esterifies an acyl-group to the sn-1 position of sn-glycerol 3-phosphate to form 1-acyl-sn-glycerol 3-phosphate (lysophosphatidic acid or LPA). Third, the enzyme 1-acyl-sn-glycerol-3-phosphate acyltransferase converts LPA into phosphatidic acid (PA or 1,2-diacyl-sn-glycerol 3-phosphate) by esterifying an acyl-group to the sn-2 position of the glycerol backbone. PA is then transferred to the inner mitochondrial membrane to continue cardiolipin synthesis. Fourth, magnesium-dependent phosphatidate cytidylyltransferase catalyzes the conversion of PA into CDP-diacylglycerol. Fifth, CDP-diacylglycerol--glycerol-3-phosphate 3-phosphatidyltransferase synthesizes phosphatidylglycerophosphate (PGP). Sixth, phosphatidylglycerophosphatase and protein-tyrosine phosphatase dephosphorylates PGP to form phosphatidylglycerol (PG). Last, cardiolipin synthase catalyzes the synthesis of cardiolipin by transferring a phosphatidyl group from a second CDP-diacylglycerol to PG. It requires a divalent metal cation cofactor.

Reactions among these elements:
1. Dihydroxyacetone phosphate + NADH => Glycerol 3-phosphate + NAD; catalysed by Glycerol-3-phosphate dehydrogenase [NAD(+)], cytoplasmic (GPD1)
2. Tetradecanoyl-CoA  + Glycerol 3-phosphate => Coenzyme A + LysoPA(14:0/0:0); catalysed by Glycerol-3-phosphate acyltransferase (GPAM), glycerol-3-phosphate acyltransferase

Proteins:
Glycerol-3-phosphate dehydrogenase [NAD(+)], cytoplasmic (GPD1, P21695); 1-Acyl-sn-glycerol-3-phosphate acyltransferase epsilon (AGPAT5, Q9NUQ2); Phosphatidate cytidylyltransferase 2 (CDS2, O95674); CDP-diacylglycerol--glycerol-3-phosphate 3-phosphatidyltransferase, mitochondrial (PGS1, Q32NB8); Phosphatidylglycerophosphatase and protein-tyrosine phosphatase 1 (PTPMT1, Q8WUK0); Cardiolipin synthase (CRLS1, Q9UJA2); Glycerol-3-phosphate acyltransferase

Genes in the diagram:
GPAM

Metabolites:
CDP-DG(i-19:0/i-21:0); Coenzyme A; Cytidine monophosphate; Cytidine triphosphate; Dihydroxyacetone phosphate; Glycerol 3-phosphate; Hydrogen Ion; Isononadecanoyl-CoA; LysoPA(14:0/0:0); NAD; NADH; PG(16:0/16:0); PGP(14:0/i-19:0); Phosphate; Pyrophosphate; Tetradecanoyl-CoA ; Water

References:
PMID 16678169, PMID 21173190, PMID 22409430, PMID 18238778, PMID 16460752, PMID 24549054, PMID 7772607, PMID 14702039, PMID 17974005